One subsystem of 1528099.0 (lanl/friendlyNets), a genome-scale metabolic model of Lawsonella clevelandensis: 4 reactions and 5 genes.
The model file names no subsystems; reactions are grouped by the subsystem or pathway that their identifiers have in BiGG, VMH, KEGG or MetaCyc, so a group may be only a fragment of its pathway.

reaction | equation | compartment | EC | gene rule | PMID
O-Phospho-4-hydroxy-L-threonine phospho-lyase (adding water) | 4-(Phosphonooxy)-threonine + H2O -> 4-Hydroxy-L-threonine + Phosphate | cytosol | 4.2.3.1 | VHO00348.1 | -
Pyridoxal 5-phosphate synthase | L-Glutamine + Glyceraldehyde3-phosphate + D-Ribulose5-phosphate -> 3 H2O + Phosphate + Pyridoxal phosphate + L-Glutamate + H+ | cytosol | - | VHN99627.1 or VHN99628.1 | -
pyridoxal-5'-phosphate phosphohydrolase | Pyridoxal phosphate + H2O -> Pyridoxal + Phosphate | cytosol | 3.1.3.74 | VHO00501.1 | -
O-Phospho-4-hydroxy-L-threonine:2-oxoglutarate aminotransferase | 2-Oxoglutarate + 4-(Phosphonooxy)-threonine <-> 2-Oxo-3-hydroxy-4-phosphobutanoate + L-Glutamate | cytosol | 2.6.1.52 | VHO00134.1 | -

Genes: VHO00501.1, VHO00348.1, VHN99627.1, VHN99628.1, VHO00134.1

Subsystem: Vitamin B6 metabolism